bin56.mdl (vicru93/Community-scale-metabolic-modelling-in-AD): Fatty Acid Degradation
Organism: an organism or community that the file does not name
8 reactions and 2 genes.
The model file names no subsystems; reactions are grouped by the subsystem or pathway that their identifiers have in BiGG, VMH, KEGG or MetaCyc, so a group may be only a fragment of its pathway.

1. Lauroyl-CoA:(acceptor) 2,3-oxidoreductase, EC 1.3.99.13, 1.3.99.-, 1.3.99.3, 1.3.3.6
   FAD + H+ + Lauroyl-CoA <-> FADH2 + (2E)-Dodecenoyl-CoA  (cytosol)
   Genes: bin56.fa_assembly.RAST.CDS.1374
   Rhea 31042; KEGG R03857; MetaNetX MNXR95299

2. acyl-CoA dehydrogenase (tetradecanoyl-CoA)
   NADH + H+ + (2E)-Tetradecenoyl-CoA -> NAD + Myristoyl-CoA  (cytosol)
   Genes: bin56.fa_assembly.RAST.CDS.1374_mRNA and bin56.fa_assembly.RAST.CDS.1374
   MetaNetX MNXR95315

3. Decanoyl-CoA:(acceptor) 2,3-oxidoreductase, EC 1.3.99.13, 1.3.99.-, 1.3.99.3, 1.3.3.6
   FAD + H+ + Decanoyl-CoA <-> FADH2 + (2E)-Decenoyl-CoA  (cytosol)
   Genes: bin56.fa_assembly.RAST.CDS.1374
   Rhea 28357; KEGG R04754; MetaNetX MNXR109095

4. Butanoyl-CoA:oxygen 2-oxidoreductase, EC 1.3.99.2, 1.3.99.-, 1.3.99.3, 1.3.8.1, 1.3.3.6
   Crotonyl-CoA + FADH2 -> FAD + H+ + Butyryl-CoA  (cytosol)
   Genes: bin56.fa_assembly.RAST.CDS.1374
   Rhea 30734, 24006; KEGG R01175; MetaNetX MNXR95302

5. Palmitoyl-CoA:oxygen 2-oxidoreductase, EC 1.3.8.9, 1.3.99.13, 1.3.99.-, 1.3.99.3, 1.3.3.6
   FAD + H+ + Palmitoyl-CoA <-> FADH2 + (2E)-Hexadecenoyl-CoA  (cytosol)
   Genes: bin56.fa_assembly.RAST.CDS.1374
   Rhea 30750; KEGG R01279; MetaNetX MNXR95301

6. Hexanoyl-CoA:(acceptor) 2,3-oxidoreductase, EC 1.3.99.13, 1.3.99.-, 1.3.99.3, 1.3.8.1, 1.3.3.6
   FAD + H+ + Hexanoyl-CoA <-> FADH2 + (2E)-Hexenoyl-CoA  (cytosol)
   Genes: bin56.fa_assembly.RAST.CDS.1374
   Rhea 31210; KEGG R04751; MetaNetX MNXR109093

7. Octanoyl-CoA:oxygen 2-oxidoreductase, EC 1.3.99.13, 1.3.99.-, 1.3.99.3, 1.3.3.6
   FAD + H+ + Octanoyl-CoA <-> FADH2 + (2E)-Octenoyl-CoA  (cytosol)
   Genes: bin56.fa_assembly.RAST.CDS.1374
   Rhea 30946; KEGG R03777; MetaNetX MNXR95304

8. acyl-CoA dehydrogenase (octanoyl-CoA)
   NADH + H+ + (2E)-Octenoyl-CoA -> NAD + Octanoyl-CoA  (cytosol)
   Genes: bin56.fa_assembly.RAST.CDS.1374_mRNA and bin56.fa_assembly.RAST.CDS.1374
   MetaNetX MNXR95310